Arginine and proline metabolism in Beutenbergia cavernae DSM 12333
Subsystem of KBase model GCF_000023105.1, a genome-scale metabolic model of Beutenbergia cavernae DSM 12333. It holds 19 reactions and 17 genes.
The model file names no subsystems; reactions are grouped by the subsystem or pathway that their identifiers have in BiGG, VMH, KEGG or MetaCyc, so a group may be only a fragment of its pathway.

1. Proline dehydrogenase, EC 1.5.99.8
   FAD + L-Proline ⇌ FADH2 + 1-Pyrroline-5-carboxylate  (cytosol)
   Genes: BCAV_RS14365

2. L-Proline:NADP+ 5-oxidoreductase, EC 1.5.1.2
   NADP + L-Proline ⇌ NADPH + 2 H+ + 1-Pyrroline-5-carboxylate  (cytosol)
   Genes: BCAV_RS16500

3. L-Proline:NAD+ 5-oxidoreductase, EC 1.5.1.2
   NAD + L-Proline ⇌ NADH + 2 H+ + 1-Pyrroline-5-carboxylate  (cytosol)
   Genes: BCAV_RS16500

4. N2-Acetyl-L-ornithine:2-oxoglutarate aminotransferase, EC 2.6.1.11
   2-Oxoglutarate + N-Acetylornithine ⇌ L-Glutamate + 2-Acetamido-5-oxopentanoate  (cytosol)
   Genes: BCAV_RS11935

5. ATP:L-glutamate 5-phosphotransferase, EC 2.7.2.11
   ATP + L-Glutamate ⇌ ADP + L-Glutamyl 5-phosphate  (cytosol)
   Genes: BCAV_RS08180

6. Acetyl-CoA:L-glutamate N-acetyltransferase, EC 2.3.1.1
   Acetyl-CoA + L-Glutamate → CoA + H+ + N-Acetyl-L-glutamate  (cytosol)
   Genes: BCAV_RS16555

7. N2-Acetyl-L-ornithine:L-glutamate N-acetyltransferase, EC 2.3.1.35
   L-Glutamate + N-Acetylornithine ⇌ Ornithine + N-Acetyl-L-glutamate  (cytosol)
   Genes: BCAV_RS11945

8. L-Ornithine:2-oxo-acid aminotransferase, EC 2.6.1.13
   2-Oxoglutarate + Ornithine ⇌ L-Glutamate + L-Glutamate5-semialdehyde  (cytosol)
   Genes: BCAV_RS04450

9. L-glutamate 5-semialdehyde dehydratase (spontaneous)
   L-Glutamate5-semialdehyde → H2O + H+ + 1-Pyrroline-5-carboxylate  (cytosol)

10. L-Glutamate 5-semialdehyde:NAD+ oxidoreductase, EC 1.2.1.88, 1.5.1.12
   H2O + NAD + L-Glutamate5-semialdehyde → NADH + L-Glutamate + 2 H+  (cytosol)
   Genes: BCAV_RS14365

11. Carbamoyl-phosphate:L-ornithine carbamoyltransferase, EC 2.1.3.3
   Ornithine + Carbamoylphosphate → Phosphate + H+ + Citrulline  (cytosol)
   Genes: BCAV_RS11930

12. L-ornithine carboxy-lyase (putrescine-forming), EC 4.1.1.17
   Ornithine + H+ → CO2 + Putrescine  (cytosol)

13. ATP:N-acetyl-L-glutamate 5-phosphotransferase, EC 2.7.2.8
   ATP + N-Acetyl-L-glutamate ⇌ ADP + n-acetylglutamyl-phosphate  (cytosol)
   Genes: BCAV_RS11940

14. N-acetyl-L-glutamate-5-semialdehyde:NADP+ 5-oxidoreductase (phosphrylating), EC 1.2.1.38
   NADPH + H+ + n-acetylglutamyl-phosphate → NADP + Phosphate + 2-Acetamido-5-oxopentanoate  (cytosol)
   Genes: BCAV_RS11950

15. 4-Guanidinobutanamide amidohydrolase, EC 3.5.1.4
   H2O + 4-Guanidinobutanamide → NH3 + 4-Guanidinobutanoate  (cytosol)
   Genes: BCAV_RS12980 and BCAV_RS05445

16. trans-4-Hydroxy-L-proline:(acceptor) oxidoreductase, EC 1.5.-.-
   FAD + trans-4-Hydroxy-L-proline ⇌ FADH2 + 3-Hydroxy-L-1-pyrroline-5-carboxylate  (cytosol)
   Genes: BCAV_RS14365

17. 4-Aminobutyraldehyde:NAD+ oxidoreductase, EC 1.2.1.3
   H2O + NADP + 4-Aminobutanal → NADPH + 2 H+ + GABA  (cytosol)
   Genes: BCAV_RS01055 and BCAV_RS01050 and BCAV_RS09555

18. 4-aminobutanal:NAD+ 1-oxidoreductase, EC 1.2.1.-, 1.2.1.19, 1.2.1.3
   H2O + NAD + 4-Aminobutanal → NADH + 2 H+ + GABA  (cytosol)
   Genes: BCAV_RS01055 and BCAV_RS01050 and BCAV_RS09555

19. Urea-1-carboxylate amidohydrolase, EC 3.5.1.54
   H2O + 3 H+ + Allophanate → 2 CO2 + 2 NH3  (cytosol)
   Genes: BCAV_RS06930 and BCAV_RS06925

Genes: BCAV_RS08180, BCAV_RS16555, BCAV_RS11945, BCAV_RS14365, BCAV_RS11935, BCAV_RS12980, BCAV_RS05445, BCAV_RS11940, BCAV_RS16500, BCAV_RS01055, BCAV_RS01050, BCAV_RS09555, BCAV_RS04450, BCAV_RS11950, BCAV_RS06930, BCAV_RS06925, BCAV_RS11930